Thiamine metabolism in Bacillus halodurans C-125
Subsystem of AGORA 1.03 Bacillus halodurans C-125, a genome-scale metabolic model of Bacillus halodurans C-125. It holds 11 reactions and 10 genes.

1. 4-amino-5-hydroxymethyl-2-methylpyrimidine synthetase (AHMMPS)
   5-amino-1-(5-phospho-D-ribosyl)imidazole + H2O => 4-Amino-5-hydroxymethyl-2-methylpyrimidine + glycolaldehyde + 0.5 O2 + phosphate  (cytosol)
   Genes: g.598.peg.1049

2. hydroxymethylpyrimidine kinase (ATP) (HMPK1), EC 2.7.1.49
   4-Amino-5-hydroxymethyl-2-methylpyrimidine + ATP => 4-Amino-2-methyl-5-phosphomethylpyrimidine + ADP + H+  (cytosol)
   Genes: 272558.1.peg.1435

3. phosphomethylpyrimidine kinase (PMPK), EC 2.7.4.7
   4-Amino-2-methyl-5-phosphomethylpyrimidine + ATP => 2-Methyl-4-amino-5-hydroxymethylpyrimidine diphosphate + ADP  (cytosol)
   Genes: 272558.1.peg.1435

4. thiamine-phosphate diphosphorylase (TMPPP), EC 2.5.1.3
   2-Methyl-4-amino-5-hydroxymethylpyrimidine diphosphate + 4-Methyl-5-(2-phosphoethyl)-thiazole + H+ => Diphosphate + Thiamin monophosphate  (cytosol)
   Genes: 272558.1.peg.1431

5. thiamine-phosphate kinase (TMPK), EC 2.7.4.16
   ATP + Thiamin monophosphate => ADP + Thiamine diphosphate  (cytosol)
   Genes: g.598.peg.3863

6. 4-amino-2-methyl-5-phosphomethylpyrimidine synthetase (AMPMS2)
   5-amino-1-(5-phospho-D-ribosyl)imidazole + H2O + NAD+ => 4-Amino-2-methyl-5-phosphomethylpyrimidine + 2 Formate + 3 H+ + NADH  (cytosol)
   Genes: 272558.1.peg.1933

7. Glycine oxidase (GLYO)
   Glycine + O2 => Hydrogen peroxide + Iminoglycine  (cytosol)
   Genes: g.598.peg.1021 or g.598.peg.128

8. GLYO1 (GLYO1i)
   Glycine + H2O + O2 => glyoxylate + Hydrogen peroxide + Ammonium  (cytosol)
   Genes: g.598.peg.1021 or g.598.peg.128

9. thiazole phosphate synthesis (THZPSN)
   ATP + L-cysteine + 1-deoxy-D-xylulose 5-phosphate + L-tyrosine => 4-Hydroxy-benzyl alcohol + 4-Methyl-5-(2-phosphoethyl)-thiazole + L-alanine + AMP + CO2 + H2O + H+ + Diphosphate  (cytosol)
   Genes: 272558.1.peg.1433

10. thiaminase (TMN), EC 3.5.99.2
   H2O + Thiamin => 4-Amino-5-hydroxymethyl-2-methylpyrimidine + 4-Methyl-5-(2-hydroxyethyl)-thiazole + H+  (cytosol)
   Genes: g.598.peg.3869

11. hydroxyethylthiazole kinase (HETZK), EC 2.7.1.50
   4-Methyl-5-(2-hydroxyethyl)-thiazole + ATP => 4-Methyl-5-(2-phosphoethyl)-thiazole + ADP + H+  (cytosol)
   Genes: g.598.peg.2763

Genes: g.598.peg.1049, 272558.1.peg.1933, g.598.peg.1021, g.598.peg.128, g.598.peg.2763, 272558.1.peg.1435, 272558.1.peg.1433, g.598.peg.3869, g.598.peg.3863, 272558.1.peg.1431